AGORA2 Streptococcus sanguinis ATCC 49296: Fatty acid synthesis
Organism: Streptococcus sanguinis ATCC 49296
84 reactions and 4 genes.

1. 3-oxoacyl-[acyl-carrier-protein] synthase (n-C10:0), EC 2.3.1.41
   proton + Malonyl-[acyl-carrier protein] + Octanoyl-ACP (n-C8:0ACP) => 3-Oxodecanoyl-[acyl-carrier protein] + acyl carrier protein + Carbon dioxide  (cytosol)
   Genes: HMPREF8578_RS06630 and HMPREF8578_RS06655
   MetaNetX MNXR81380

2. 3-oxoacyl-[acyl-carrier-protein] reductase (n-C10:0), EC 1.1.1.100
   3-Oxodecanoyl-[acyl-carrier protein] + proton + Nicotinamide adenine dinucleotide phosphate - reduced <=> (R)-3-Hydroxydecanoyl-[acyl-carrier protein] + Nicotinamide adenine dinucleotide phosphate  (cytosol)
   Genes: HMPREF8578_RS06650
   MetaNetX MNXR68183

3. 10-methyl-undecanoyl-ACPmalonyl-[acyl-carrier-protein] C-acyltransferase (decarboxylating), EC 2.3.1.41
   10-methyl-undecanoyl-ACP + proton + Malonyl-[acyl-carrier protein] => 12-methyl-3-oxo-tridecanoyl-ACP + acyl carrier protein + Carbon dioxide  (cytosol)
   Genes: HMPREF8578_RS06655 and HMPREF8578_RS06630
   MetaNetX MNXR47572

4. 12-methyl-3-oxo-tridecanoyl-ACPNADP+ oxidoreductase, EC 1.1.1.100
   12-methyl-3-oxo-tridecanoyl-ACP + proton + Nicotinamide adenine dinucleotide phosphate - reduced <=> 12-methyl-3-hydroxy-tridecanoyl-ACP + Nicotinamide adenine dinucleotide phosphate  (cytosol)
   Genes: HMPREF8578_RS06650
   MetaNetX MNXR27700

5. 3-oxoacyl-[acyl-carrier-protein] synthase (n-C12:0), EC 2.3.1.41
   Decanoyl-ACP (n-C10:0ACP) + proton + Malonyl-[acyl-carrier protein] => 3-Oxododecanoyl-[acyl-carrier protein] + acyl carrier protein + Carbon dioxide  (cytosol)
   Genes: HMPREF8578_RS06655 and HMPREF8578_RS06630
   MetaNetX MNXR81381

6. 3-oxoacyl-[acyl-carrier-protein] reductase (n-C12:0), EC 1.1.1.100
   3-Oxododecanoyl-[acyl-carrier protein] + proton + Nicotinamide adenine dinucleotide phosphate - reduced <=> (R)-3-Hydroxydodecanoyl-[acyl-carrier protein] + Nicotinamide adenine dinucleotide phosphate  (cytosol)
   Genes: HMPREF8578_RS06650
   MetaNetX MNXR68184

7. 12-methyl-tridecanoyl-ACPmalonyl-[acyl-carrier-protein] C-acyltransferase (decarboxylating), EC 2.3.1.41
   12-methyl-tridecanoyl-ACP + proton + Malonyl-[acyl-carrier protein] => 14-methyl-3-oxo-pentadecanoyl-ACP + acyl carrier protein + Carbon dioxide  (cytosol)
   Genes: HMPREF8578_RS06630 and HMPREF8578_RS06655
   MetaNetX MNXR47573

8. 14-methyl-3-oxo-pentadecanoyl-ACPNADP+ oxidoreductase, EC 1.1.1.100
   14-methyl-3-oxo-pentadecanoyl-ACP + proton + Nicotinamide adenine dinucleotide phosphate - reduced <=> 14-methyl-3-hydroxy-pentadecanoyl-ACP + Nicotinamide adenine dinucleotide phosphate  (cytosol)
   Genes: HMPREF8578_RS06650
   MetaNetX MNXR27704

9. 3-oxoacyl-[acyl-carrier-protein] synthase (n-C14:0), EC 2.3.1.41
   Dodecanoyl-ACP (n-C12:0ACP) + proton + Malonyl-[acyl-carrier protein] => 3-Oxotetradecanoyl-[acyl-carrier protein] + acyl carrier protein + Carbon dioxide  (cytosol)
   Genes: HMPREF8578_RS06630 and HMPREF8578_RS06655
   MetaNetX MNXR81382

10. 3-oxoacyl-[acyl-carrier-protein] reductase (n-C14:0), EC 1.1.1.100
   3-Oxotetradecanoyl-[acyl-carrier protein] + proton + Nicotinamide adenine dinucleotide phosphate - reduced <=> (R)-3-Hydroxytetradecanoyl-[acyl-carrier protein] + Nicotinamide adenine dinucleotide phosphate  (cytosol)
   Genes: HMPREF8578_RS06650
   MetaNetX MNXR68185

11. 3-oxoacyl-[acyl-carrier-protein] synthase (n-C16:0), EC 2.3.1.41
   proton + Malonyl-[acyl-carrier protein] + Myristoyl-ACP (n-C14:0ACP) => 3-Oxohexadecanoyl-[acyl-carrier protein] + acyl carrier protein + Carbon dioxide  (cytosol)
   Genes: HMPREF8578_RS06630 and HMPREF8578_RS06655
   MetaNetX MNXR81383

12. 3-oxoacyl-[acyl-carrier-protein] reductase (n-C16:0), EC 1.1.1.100
   3-Oxohexadecanoyl-[acyl-carrier protein] + proton + Nicotinamide adenine dinucleotide phosphate - reduced <=> R-3-hydroxypalmitoyl-[acyl-carrier protein] + Nicotinamide adenine dinucleotide phosphate  (cytosol)
   Genes: HMPREF8578_RS06650
   MetaNetX MNXR68186

13. 3-oxoacyl-[acyl-carrier-protein] synthase (n-C18:0), EC 2.3.1.41
   proton + Malonyl-[acyl-carrier protein] + Palmitoyl-ACP (n-C16:0ACP) => 3-Oxooctadecanoyl-[acyl-carrier protein] + acyl carrier protein + Carbon dioxide  (cytosol)
   Genes: HMPREF8578_RS06630 and HMPREF8578_RS06655
   MetaNetX MNXR79893

14. 3-oxoacyl-[acyl-carrier-protein] reductase (n-C18:0), EC 1.1.1.100
   3-Oxooctadecanoyl-[acyl-carrier protein] + proton + Nicotinamide adenine dinucleotide phosphate - reduced <=> (R)-3-Hydroxyoctadecanoyl-[acyl-carrier protein] + Nicotinamide adenine dinucleotide phosphate  (cytosol)
   Genes: HMPREF8578_RS06650
   MetaNetX MNXR27735

15. 2-methylpropionyl-ACPmalonyl-[acyl-carrier-protein] C-acyltransferase (decarboxylating), EC 2.3.1.41
   2-methylpropionyl-ACP,isobutyryl-ACP + proton + Malonyl-[acyl-carrier protein] => 4-methyl-3-oxo-pentanoyl-ACP + acyl carrier protein + Carbon dioxide  (cytosol)
   Genes: HMPREF8578_RS06655 and HMPREF8578_RS06630
   MetaNetX MNXR47568

16. 4-methyl-3-oxo-pentanoyl-ACPNADP+ oxidoreductase, EC 1.1.1.100
   4-methyl-3-oxo-pentanoyl-ACP + proton + Nicotinamide adenine dinucleotide phosphate - reduced <=> 4-methyl-3-hydroxy-pentanoyl-ACP + Nicotinamide adenine dinucleotide phosphate  (cytosol)
   Genes: HMPREF8578_RS06650
   MetaNetX MNXR27684

17. 3-methylbutanoyl-ACPmalonyl-[acyl-carrier-protein] C-acyltransferase (decarboxylating), EC 2.3.1.41
   3-methylbutanoyl-ACP,isovaleryl-ACP + proton + Malonyl-[acyl-carrier protein] => 5-methyl-3-oxo-hexanoyl-ACP + acyl carrier protein + Carbon dioxide  (cytosol)
   Genes: HMPREF8578_RS06655 and HMPREF8578_RS06630
   MetaNetX MNXR47561

18. 5-methyl-3-oxo-hexanoyl-ACPNADP+ oxidoreductase, EC 1.1.1.100
   5-methyl-3-oxo-hexanoyl-ACP + proton + Nicotinamide adenine dinucleotide phosphate - reduced <=> 5-methyl-3-hydroxy-hexanoyl-ACP + Nicotinamide adenine dinucleotide phosphate  (cytosol)
   Genes: HMPREF8578_RS06650
   MetaNetX MNXR27659

19. 5-methyl-3-hydroxy-hexanoyl-ACP hydro-lyase, EC 4.2.1.59
   5-methyl-3-hydroxy-hexanoyl-ACP => 5-methyl-trans-hex-2-enoyl-ACP + Water  (cytosol)
   MetaNetX MNXR27660

20. 5mthex2eACP[c][e]:nad[c]P+ oxidoreductase (A-specific), EC 1.3.1.10
   5-methyl-trans-hex-2-enoyl-ACP + proton + Nicotinamide adenine dinucleotide phosphate - reduced => 5-methyl-hexanoyl-ACP + Nicotinamide adenine dinucleotide phosphate  (cytosol)
   MetaNetX MNXR27661

21. 5-methyl-hexanoyl-ACPmalonyl-[acyl-carrier-protein] C-acyltransferase (decarboxylating), EC 2.3.1.41
   5-methyl-hexanoyl-ACP + proton + Malonyl-[acyl-carrier protein] => 7-methyl-3-oxo-octanoyl-ACP + acyl carrier protein + Carbon dioxide  (cytosol)
   Genes: HMPREF8578_RS06630 and HMPREF8578_RS06655
   MetaNetX MNXR47562

22. 7-methyl-3-oxo-octanoyl-ACPNADP+ oxidoreductase, EC 1.1.1.100
   7-methyl-3-oxo-octanoyl-ACP + proton + Nicotinamide adenine dinucleotide phosphate - reduced <=> 7-methyl-3-hydroxy-octanoyl-ACP + Nicotinamide adenine dinucleotide phosphate  (cytosol)
   Genes: HMPREF8578_RS06650
   MetaNetX MNXR27663

23. 7-methyl-3-hydroxy-octanoyl-ACP hydro-lyase, EC 4.2.1.59
   7-methyl-3-hydroxy-octanoyl-ACP => 7-methyl-trans-oct-2-enoyl-ACP + Water  (cytosol)
   MetaNetX MNXR27664

24. 7mtoct2eACP[c][e]:nad[c]P+ oxidoreductase (A-specific), EC 1.3.1.10
   7-methyl-trans-oct-2-enoyl-ACP + proton + Nicotinamide adenine dinucleotide phosphate - reduced => 7-methyl-octanoyl-ACP + Nicotinamide adenine dinucleotide phosphate  (cytosol)
   MetaNetX MNXR27665

25. 7-methyl-octanoyl-ACPmalonyl-[acyl-carrier-protein] C-acyltransferase (decarboxylating), EC 2.3.1.41
   7-methyl-octanoyl-ACP + proton + Malonyl-[acyl-carrier protein] => 9-methyl-3-oxo-decanoyl-ACP + acyl carrier protein + Carbon dioxide  (cytosol)
   Genes: HMPREF8578_RS06655 and HMPREF8578_RS06630
   MetaNetX MNXR47563

26. 9-methyl-3-oxo-decanoyl-ACPNADP+ oxidoreductase, EC 1.1.1.100
   9-methyl-3-oxo-decanoyl-ACP + proton + Nicotinamide adenine dinucleotide phosphate - reduced <=> 9-methyl-3-hydroxy-decanoyl-ACP + Nicotinamide adenine dinucleotide phosphate  (cytosol)
   Genes: HMPREF8578_RS06650
   MetaNetX MNXR27667

27. 9-methyl-3-hydroxy-decanoyl-ACP hydro-lyase, EC 4.2.1.59
   9-methyl-3-hydroxy-decanoyl-ACP => 9-methyl-trans-dec-2-enoyl-ACP + Water  (cytosol)
   MetaNetX MNXR27668

28. 9-methyl-trans-dec-2-enoyl-ACPNAD+ oxidoreductase (A-specific), EC 1.3.1.9
   9-methyl-trans-dec-2-enoyl-ACP + proton + Nicotinamide adenine dinucleotide - reduced => 9-methyl-decanoyl-ACP + Nicotinamide adenine dinucleotide  (cytosol)
   MetaNetX MNXR27715

29. 9-methyl-decanoyl-ACPmalonyl-[acyl-carrier-protein] C-acyltransferase (decarboxylating), EC 2.3.1.41
   9-methyl-decanoyl-ACP + proton + Malonyl-[acyl-carrier protein] => 11-methyl-3-oxo-dodecanoyl-ACP + acyl carrier protein + Carbon dioxide  (cytosol)
   Genes: HMPREF8578_RS06655 and HMPREF8578_RS06630
   MetaNetX MNXR47564

30. 11-methyl-3-oxo-dodecanoyl-ACPNADP+ oxidoreductase, EC 1.1.1.100
   11-methyl-3-oxo-dodecanoyl-ACP + proton + Nicotinamide adenine dinucleotide phosphate - reduced <=> 11-methyl-3-hydroxy-dodecanoyl-ACP + Nicotinamide adenine dinucleotide phosphate  (cytosol)
   Genes: HMPREF8578_RS06650
   MetaNetX MNXR27671

31. 11-methyl-3-hydroxy-dodecanoyl-ACP hydro-lyase, EC 4.2.1.59
   11-methyl-3-hydroxy-dodecanoyl-ACP => 11-methyl-trans-dodec-2-enoyl-ACP + Water  (cytosol)
   MetaNetX MNXR27672

32. 11-methyl-trans-dodec-2-enoyl-ACPNAD+ oxidoreductase (A-specific), EC 1.3.1.9
   11-methyl-trans-dodec-2-enoyl-ACP + proton + Nicotinamide adenine dinucleotide - reduced => 11-methyl-dodecanoyl-ACP + Nicotinamide adenine dinucleotide  (cytosol)
   MetaNetX MNXR27716

33. 11-methyl-dodecanoyl-ACPmalonyl-[acyl-carrier-protein] C-acyltransferase (decarboxylating), EC 2.3.1.41
   11-methyl-dodecanoyl-ACP + proton + Malonyl-[acyl-carrier protein] => 13-methyl-3-oxo-tetra-decanoyl-ACP + acyl carrier protein + Carbon dioxide  (cytosol)
   Genes: HMPREF8578_RS06655 and HMPREF8578_RS06630
   MetaNetX MNXR47565

34. 13-methyl-3-oxo-tetra-decanoyl-ACPNADP+ oxidoreductase, EC 1.1.1.100
   13-methyl-3-oxo-tetra-decanoyl-ACP + proton + Nicotinamide adenine dinucleotide phosphate - reduced <=> 13-methyl-3-hydroxy-tetra-decanoyl-ACP + Nicotinamide adenine dinucleotide phosphate  (cytosol)
   Genes: HMPREF8578_RS06650
   MetaNetX MNXR27675

35. 13-methyl-3-hydroxy-tetra-decanoyl-ACP hydro-lyase, EC 4.2.1.59
   13-methyl-3-hydroxy-tetra-decanoyl-ACP => 13-methyl-trans-tetra-dec-2-enoyl-ACP + Water  (cytosol)
   MetaNetX MNXR27676

36. 13-methyl-trans-tetra-dec-2-enoyl-ACPNAD+ oxidoreductase (A-specific), EC 1.3.1.9
   13-methyl-trans-tetra-dec-2-enoyl-ACP + proton + Nicotinamide adenine dinucleotide - reduced => 13-methyl-tetra-decanoyl-ACP + Nicotinamide adenine dinucleotide  (cytosol)
   MetaNetX MNXR27717

37. 13-methyl-tetra-decanoyl-ACPmalonyl-[acyl-carrier-protein] C-acyltransferase (decarboxylating), EC 2.3.1.41
   13-methyl-tetra-decanoyl-ACP + proton + Malonyl-[acyl-carrier protein] => 15-methyl-3-oxo-hexa-decanoyl-ACP + acyl carrier protein + Carbon dioxide  (cytosol)
   Genes: HMPREF8578_RS06630 and HMPREF8578_RS06655
   MetaNetX MNXR47566

38. 15-methyl-3-oxo-hexa-decanoyl-ACPNADP+ oxidoreductase, EC 1.1.1.100
   15-methyl-3-oxo-hexa-decanoyl-ACP + proton + Nicotinamide adenine dinucleotide phosphate - reduced <=> 15-methyl-3-hydroxy-hexa-decanoyl-ACP + Nicotinamide adenine dinucleotide phosphate  (cytosol)
   Genes: HMPREF8578_RS06650
   MetaNetX MNXR27679

39. 15-methyl-3-hydroxy-hexa-decanoyl-ACP hydro-lyase, EC 4.2.1.59
   15-methyl-3-hydroxy-hexa-decanoyl-ACP => 15-methyl-trans-hexa-dec-2-enoyl-ACP + Water  (cytosol)
   MetaNetX MNXR27680

40. 15mtpalm2eACP[c][e]:nad[c]P+ oxidoreductase (A-specific), EC 1.3.1.10
   15-methyl-trans-hexa-dec-2-enoyl-ACP + proton + Nicotinamide adenine dinucleotide phosphate - reduced => 15-methyl-hexa-decanoyl-ACP + Nicotinamide adenine dinucleotide phosphate  (cytosol)
   MetaNetX MNXR27681

41. 4-methyl-3-oxo-hexanoyl-ACPmalonyl-[acyl-carrier-protein] C-acyltransferase (decarboxylating), EC 2.3.1.41
   2-methylbutanoyl-ACP,2-methylbutyryl-ACP + proton + Malonyl-[acyl-carrier protein] => 4-methyl-3-oxo-hexanoyl-ACP + acyl carrier protein + Carbon dioxide  (cytosol)
   Genes: HMPREF8578_RS06655 and HMPREF8578_RS06630
   MetaNetX MNXR47554

42. 4-methyl-3-oxo-hexanoyl-ACPNADP+ oxidoreductase, EC 1.1.1.100
   4-methyl-3-oxo-hexanoyl-ACP + proton + Nicotinamide adenine dinucleotide phosphate - reduced <=> 4-methyl-3-hydroxy-hexanoyl-ACP + Nicotinamide adenine dinucleotide phosphate  (cytosol)
   Genes: HMPREF8578_RS06650
   MetaNetX MNXR27634

43. 4-methyl-3-hydroxy-hexanoyl-ACP hydro-lyase, EC 4.2.1.59
   4-methyl-3-hydroxy-hexanoyl-ACP => 4-methyl-trans-hex-2-enoyl-ACP + Water  (cytosol)
   MetaNetX MNXR27635

44. 4mthex2eACP[c][e]:nad[c]P+ oxidoreductase (A-specific), EC 1.3.1.10
   4-methyl-trans-hex-2-enoyl-ACP + proton + Nicotinamide adenine dinucleotide phosphate - reduced => 4-methyl-hexanoyl-ACP + Nicotinamide adenine dinucleotide phosphate  (cytosol)
   MetaNetX MNXR27636

45. 4-methyl-hexanoyl-ACPmalonyl-[acyl-carrier-protein] C-acyltransferase (decarboxylating), EC 2.3.1.41
   4-methyl-hexanoyl-ACP + proton + Malonyl-[acyl-carrier protein] => 6-methyl-3-oxo-octanoyl-ACP + acyl carrier protein + Carbon dioxide  (cytosol)
   Genes: HMPREF8578_RS06630 and HMPREF8578_RS06655
   MetaNetX MNXR47555

46. 6-methyl-3-oxo-octanoyl-ACPNADP+ oxidoreductase, EC 1.1.1.100
   6-methyl-3-oxo-octanoyl-ACP + proton + Nicotinamide adenine dinucleotide phosphate - reduced <=> 6-methyl-3-hydroxy-octanoyl-ACP + Nicotinamide adenine dinucleotide phosphate  (cytosol)
   Genes: HMPREF8578_RS06650
   MetaNetX MNXR27638

47. 6-methyl-3-hydroxy-octanoyl-ACP hydro-lyase, EC 4.2.1.59
   6-methyl-3-hydroxy-octanoyl-ACP => 6-methyl-trans-oct-2-enoyl-ACP + Water  (cytosol)
   MetaNetX MNXR27639

48. 6-methyl-trans-oct-2-enoyl-ACPNAD+ oxidoreductase (A-specific), EC 1.3.1.9
   6-methyl-trans-oct-2-enoyl-ACP + proton + Nicotinamide adenine dinucleotide - reduced => 6-methyl-octanoyl-ACP + Nicotinamide adenine dinucleotide  (cytosol)
   MetaNetX MNXR27708

49. 6-methyl-octanoyl-ACPmalonyl-[acyl-carrier-protein] C-acyltransferase (decarboxylating), EC 2.3.1.41
   6-methyl-octanoyl-ACP + proton + Malonyl-[acyl-carrier protein] => 8-methyl-3-oxo-decanoyl-ACP + acyl carrier protein + Carbon dioxide  (cytosol)
   Genes: HMPREF8578_RS06630 and HMPREF8578_RS06655
   MetaNetX MNXR47556

50. 8-methyl-3-oxo-decanoyl-ACPNADP+ oxidoreductase, EC 1.1.1.100
   8-methyl-3-oxo-decanoyl-ACP + proton + Nicotinamide adenine dinucleotide phosphate - reduced <=> 8-methyl-3-hydroxy-decanoyl-ACP + Nicotinamide adenine dinucleotide phosphate  (cytosol)
   Genes: HMPREF8578_RS06650
   MetaNetX MNXR27642

51. 8-methyl-3-hydroxy-decanoyl-ACP hydro-lyase, EC 4.2.1.59
   8-methyl-3-hydroxy-decanoyl-ACP => 8-methyl-trans-dec-2-enoyl-ACP + Water  (cytosol)
   MetaNetX MNXR27643

52. 8-methyl-trans-dec-2-enoyl-ACPNAD+ oxidoreductase (A-specific), EC 1.3.1.9
   8-methyl-trans-dec-2-enoyl-ACP + proton + Nicotinamide adenine dinucleotide - reduced => 8-methyl-decanoyl-ACP + Nicotinamide adenine dinucleotide  (cytosol)
   MetaNetX MNXR27709

53. 8-methyl-decanoyl-ACPmalonyl-[acyl-carrier-protein] C-acyltransferase (decarboxylating), EC 2.3.1.41
   8-methyl-decanoyl-ACP + proton + Malonyl-[acyl-carrier protein] => 10-methyl-3-oxo-dodecanoyl-ACP + acyl carrier protein + Carbon dioxide  (cytosol)
   Genes: HMPREF8578_RS06655 and HMPREF8578_RS06630
   MetaNetX MNXR47557

54. 10-methyl-3-oxo-dodecanoyl-ACPNADP+ oxidoreductase, EC 1.1.1.100
   10-methyl-3-oxo-dodecanoyl-ACP + proton + Nicotinamide adenine dinucleotide phosphate - reduced <=> 10-methyl-3-hydroxy-dodecanoyl-ACP + Nicotinamide adenine dinucleotide phosphate  (cytosol)
   Genes: HMPREF8578_RS06650
   MetaNetX MNXR27646

55. 10-methyl-3-hydroxy-dodecanoyl-ACP hydro-lyase, EC 4.2.1.59
   10-methyl-3-hydroxy-dodecanoyl-ACP => 10-methyl-trans-dodec-2-enoyl-ACP + Water  (cytosol)
   MetaNetX MNXR27647

56. 10mtddec2eACP[c][e]:nad[c]P+ oxidoreductase (A-specific), EC 1.3.1.10
   10-methyl-trans-dodec-2-enoyl-ACP + proton + Nicotinamide adenine dinucleotide phosphate - reduced => 10-methyl-dodecanoyl-ACP + Nicotinamide adenine dinucleotide phosphate  (cytosol)
   MetaNetX MNXR27648

57. 10-methyl-dodecanoyl-ACPmalonyl-[acyl-carrier-protein] C-acyltransferase (decarboxylating), EC 2.3.1.41
   10-methyl-dodecanoyl-ACP + proton + Malonyl-[acyl-carrier protein] => 12-methyl-3-oxo-tetra-decanoyl-ACP + acyl carrier protein + Carbon dioxide  (cytosol)
   Genes: HMPREF8578_RS06655 and HMPREF8578_RS06630
   MetaNetX MNXR47558

58. 12-methyl-3-oxo-tetra-decanoyl-ACPNADP+ oxidoreductase, EC 1.1.1.100
   12-methyl-3-oxo-tetra-decanoyl-ACP + proton + Nicotinamide adenine dinucleotide phosphate - reduced <=> 12-methyl-3-hydroxy-tetra-decanoyl-ACP + Nicotinamide adenine dinucleotide phosphate  (cytosol)
   Genes: HMPREF8578_RS06650
   MetaNetX MNXR27650

59. 12-methyl-3-hydroxy-tetra-decanoyl-ACP hydro-lyase, EC 4.2.1.59
   12-methyl-3-hydroxy-tetra-decanoyl-ACP => 12-methyl-trans-tetra-dec-2-enoyl-ACP + Water  (cytosol)
   MetaNetX MNXR27651

60. 12-methyl-trans-tetra-dec-2-enoyl-ACPNAD+ oxidoreductase (A-specific), EC 1.3.1.9
   12-methyl-trans-tetra-dec-2-enoyl-ACP + proton + Nicotinamide adenine dinucleotide - reduced => 12-methyl-tetra-decanoyl-ACP + Nicotinamide adenine dinucleotide  (cytosol)
   MetaNetX MNXR27711

61. 12-methyl-tetra-decanoyl-ACPmalonyl-[acyl-carrier-protein] C-acyltransferase (decarboxylating), EC 2.3.1.41
   12-methyl-tetra-decanoyl-ACP + proton + Malonyl-[acyl-carrier protein] => 14-methyl-3-oxo-hexa-decanoyl-ACP + acyl carrier protein + Carbon dioxide  (cytosol)
   Genes: HMPREF8578_RS06630 and HMPREF8578_RS06655
   MetaNetX MNXR47559

62. 14-methyl-3-oxo-hexa-decanoyl-ACPNADP+ oxidoreductase, EC 1.1.1.100
   14-methyl-3-oxo-hexa-decanoyl-ACP + proton + Nicotinamide adenine dinucleotide phosphate - reduced <=> 14-methyl-3-hydroxy-hexa-decanoyl-ACP + Nicotinamide adenine dinucleotide phosphate  (cytosol)
   Genes: HMPREF8578_RS06650
   MetaNetX MNXR27654

63. 14-methyl-3-hydroxy-hexa-decanoyl-ACP hydro-lyase, EC 4.2.1.59
   14-methyl-3-hydroxy-hexa-decanoyl-ACP => 14-methyl-trans-hexa-dec-2-enoyl-ACP + Water  (cytosol)
   MetaNetX MNXR27655

64. 14mtpalm2eACP[c][e]:nad[c]P+ oxidoreductase (A-specific), EC 1.3.1.10
   14-methyl-trans-hexa-dec-2-enoyl-ACP + proton + Nicotinamide adenine dinucleotide phosphate - reduced => 14-methyl-hexa-decanoyl-ACP + Nicotinamide adenine dinucleotide phosphate  (cytosol)
   MetaNetX MNXR27656

65. 4-methyl-pentanoyl-ACPmalonyl-[acyl-carrier-protein] C-acyltransferase (decarboxylating), EC 2.3.1.41
   4-methyl-pentanoyl-ACP + proton + Malonyl-[acyl-carrier protein] => 6-methyl-3-oxo-heptanoyl-ACP + acyl carrier protein + Carbon dioxide  (cytosol)
   Genes: HMPREF8578_RS06655 and HMPREF8578_RS06630
   MetaNetX MNXR47569

66. 6-methyl-3-oxo-heptanoyl-ACPNADP+ oxidoreductase, EC 1.1.1.100
   6-methyl-3-oxo-heptanoyl-ACP + proton + Nicotinamide adenine dinucleotide phosphate - reduced <=> 6-methyl-3-hydroxy-heptanoyl-ACP + Nicotinamide adenine dinucleotide phosphate  (cytosol)
   Genes: HMPREF8578_RS06650
   MetaNetX MNXR27688

67. 3-oxoacyl-[acyl-carrier-protein] synthase (n-C6:0), EC 2.3.1.41
   Butyryl-ACP (n-C4:0ACP) + proton + Malonyl-[acyl-carrier protein] => 3-Oxohexanoyl-[acyl-carrier protein] + acyl carrier protein + Carbon dioxide  (cytosol)
   Genes: HMPREF8578_RS06655 and HMPREF8578_RS06630
   MetaNetX MNXR81385

68. 3-oxoacyl-[acyl-carrier-protein] reductase (n-C6:0), EC 1.1.1.100
   3-Oxohexanoyl-[acyl-carrier protein] + proton + Nicotinamide adenine dinucleotide phosphate - reduced <=> (R)-3-Hydroxyhexanoyl-[acyl-carrier protein] + Nicotinamide adenine dinucleotide phosphate  (cytosol)
   Genes: HMPREF8578_RS06650
   MetaNetX MNXR68190

69. 6-methyl-heptanoyl-ACPmalonyl-[acyl-carrier-protein] C-acyltransferase (decarboxylating), EC 2.3.1.41
   6-methyl-heptanoyl-ACP + proton + Malonyl-[acyl-carrier protein] => 8-methyl-3-oxo-nonanoyl-ACP + acyl carrier protein + Carbon dioxide  (cytosol)
   Genes: HMPREF8578_RS06655 and HMPREF8578_RS06630
   MetaNetX MNXR47570

70. 8-methyl-3-oxo-nonanoyl-ACPNADP+ oxidoreductase, EC 1.1.1.100
   8-methyl-3-oxo-nonanoyl-ACP + proton + Nicotinamide adenine dinucleotide phosphate - reduced <=> 8-methyl-3-hydroxy-nonanoyl-ACP + Nicotinamide adenine dinucleotide phosphate  (cytosol)
   Genes: HMPREF8578_RS06650
   MetaNetX MNXR27692

71. 3-oxoacyl-[acyl-carrier-protein] synthase (n-C8:0), EC 2.3.1.41
   proton + Hexanoyl-ACP (n-C6:0ACP) + Malonyl-[acyl-carrier protein] => 3-Oxooctanoyl-[acyl-carrier protein] + acyl carrier protein + Carbon dioxide  (cytosol)
   Genes: HMPREF8578_RS06630 and HMPREF8578_RS06655
   MetaNetX MNXR81386

72. 3-oxoacyl-[acyl-carrier-protein] reductase (n-C8:0), EC 1.1.1.100
   3-Oxooctanoyl-[acyl-carrier protein] + proton + Nicotinamide adenine dinucleotide phosphate - reduced <=> (R)-3-Hydroxyoctanoyl-[acyl-carrier protein] + Nicotinamide adenine dinucleotide phosphate  (cytosol)
   Genes: HMPREF8578_RS06650
   MetaNetX MNXR68191

73. 8-methyl-nonanoyl-ACPmalonyl-[acyl-carrier-protein] C-acyltransferase (decarboxylating), EC 2.3.1.41
   8-methyl-nonanoyl-ACP + proton + Malonyl-[acyl-carrier protein] => 10-methyl-3-oxo-undecanoyl-ACP + acyl carrier protein + Carbon dioxide  (cytosol)
   Genes: HMPREF8578_RS06630 and HMPREF8578_RS06655
   MetaNetX MNXR47571

74. 10-methyl-3-oxo-undecanoyl-ACPNADP+ oxidoreductase, EC 1.1.1.100
   10-methyl-3-oxo-undecanoyl-ACP + proton + Nicotinamide adenine dinucleotide phosphate - reduced <=> 10-methyl-3-hydroxy-undecanoyl-ACP + Nicotinamide adenine dinucleotide phosphate  (cytosol)
   Genes: HMPREF8578_RS06650
   MetaNetX MNXR27696

75. 3-hydroxyacyl-CoA dehydratase (3-hydroxybutanoyl-CoA), EC 4.2.1.17
   (S)-3-hydroxybutanoyl-CoA(4-) <=> crotonoyl-CoA(4-) + Water  (cytosol)
   Genes: WP_001015586.1
   MetaNetX MNXR1863

76. 3-hydroxyacyl-CoA dehydratase (3-hydroxyisobutyryl-CoA), EC 4.2.1.17
   2-Methylprop-2-enoyl-CoA + Water => (S)-3-Hydroxyisobutyryl-CoA  (cytosol)
   Genes: WP_001015586.1
   MetaNetX MNXR32870

77. 3-hydroxyacyl-CoA dehydratase (3-hydroxyoctanoyl-CoA), EC 4.2.1.17
   (S)-3-Hydroxyoctanoyl-CoA <=> Water + trans-Oct-2-enoyl-CoA  (cytosol)
   Genes: WP_001015586.1
   MetaNetX MNXR1867

78. 3-hydroxyacyl-CoA dehydratase (3-hydroxydecanoyl-CoA), EC 4.2.1.17
   (S)-3-Hydroxydecanoyl-CoA <=> trans-Dec-2-enoyl-CoA + Water  (cytosol)
   Genes: WP_001015586.1
   MetaNetX MNXR1868

79. 3-hydroxyacyl-CoA dehydratase (3-hydroxydodecanoyl-CoA), EC 4.2.1.17
   (S)-3-Hydroxydodecanoyl-CoA <=> trans-Dodec-2-enoyl-CoA + Water  (cytosol)
   Genes: WP_001015586.1
   MetaNetX MNXR1869

80. 3-hydroxyacyl-CoA dehydratase (3-hydroxytetradecanoyl-CoA), EC 4.2.1.17
   (S)-3-Hydroxytetradecanoyl-CoA <=> Water + trans-Tetradec-2-enoyl-CoA  (cytosol)
   Genes: WP_001015586.1
   MetaNetX MNXR1870

81. 3-hydroxyacyl-CoA dehydratase (3-hydroxyhexadecanoyl-CoA), EC 4.2.1.17
   (S)-3-Hydroxyhexadecanoyl-CoA <=> Water + trans-Hexadec-2-enoyl-CoA  (cytosol)
   Genes: WP_001015586.1
   MetaNetX MNXR1871

82. 2-Methylprop-2-enoyl-CoA (2-Methylbut-2-enoyl-CoA), EC 4.2.1.17
   2-methylcrotonoyl-CoA(4-) + Water <=> (2S,3S)-3-hydroxy-2-methylbutanoyl-CoA(4-)  (cytosol)
   Genes: WP_001015586.1
   MetaNetX MNXR1873

83. beta-ketoacyl-ACP synthase, EC 2.3.1.41
   Acetyl-ACP + proton + Malonyl-[acyl-carrier protein] => acyl carrier protein + Acetoacetyl-ACP + Carbon dioxide  (cytosol)
   Genes: HMPREF8578_RS06655 and HMPREF8578_RS06630
   MetaNetX MNXR83172

84. 3-oxoacyl-[acyl-carrier-protein] reductase (n-C4:0), EC 1.1.1.100
   Acetoacetyl-ACP + proton + Nicotinamide adenine dinucleotide phosphate - reduced <=> (3R)-3-Hydroxyacyl-[acyl-carrier protein] + Nicotinamide adenine dinucleotide phosphate  (cytosol)
   Genes: HMPREF8578_RS06650
   MetaNetX MNXR74285